One subsystem of AGORA2 Streptococcus pneumoniae 2090008, a genome-scale metabolic model of Streptococcus pneumoniae 2090008, version 2.01: 8 reactions and 11 genes.

1. anthranilate synthase, EC 4.1.3.27
   chorismate + L-glutamine => anthranilate + L-glutamate + H+ + Pyruvate  (cytosol)
   Genes: 914148.3.1816_2.peg or 914148.3.1817_1.peg

2. anthranilate phosphoribosyltransferase, EC 2.4.2.18
   anthranilate + 5-Phospho-alpha-D-ribose 1-diphosphate => Diphosphate + N-(5-Phospho-D-ribosyl)anthranilate  (cytosol)
   Genes: 914148.3.1815_5.peg

3. phosphoribosylanthranilate isomerase, EC 5.3.1.24
   N-(5-Phospho-D-ribosyl)anthranilate <=> 1-(2-Carboxyphenylamino)-1-deoxy-D-ribulose 5-phosphate  (cytosol)
   Genes: 914148.3.1813_6.peg

4. indole-3-glycerol-phosphate synthase, EC 4.1.1.48
   1-(2-Carboxyphenylamino)-1-deoxy-D-ribulose 5-phosphate + H+ => C-(3-Indolyl)-glycerol 3-phosphate + CO2 + H2O  (cytosol)
   Genes: 914148.3.1814_9.peg

5. tryptophan synthase (indoleglycerol phosphate), EC 4.2.1.20
   C-(3-Indolyl)-glycerol 3-phosphate + L-serine => Glyceraldehyde 3-phosphate + H2O + L-tryptophan  (cytosol)
   Genes: 914148.3.1811_10.peg or 914148.3.1812_11.peg

6. (1S,2R)-1-C-(indol-3-yl)glycerol 3-phosphate, EC 4.2.1.20
   C-(3-Indolyl)-glycerol 3-phosphate <=> Glyceraldehyde 3-phosphate + Indole  (cytosol)
   Genes: AMCSP20_RS12035 and AMCSP20_RS12040

7. tryptophan synthase (indole), EC 4.2.1.122, 4.2.1.20
   Indole + L-serine => H2O + L-tryptophan  (cytosol)
   Genes: AMCSP20_RS12035 and AMCSP20_RS12040

8. anthranilate synthase 2, EC 4.1.3.27
   chorismate + Ammonium => anthranilate + H2O + H+ + Pyruvate  (cytosol)
   Genes: AMCSP20_RS12065 and AMCSP20_RS12060

Genes: 914148.3.1815_5.peg, 914148.3.1816_2.peg, 914148.3.1817_1.peg, AMCSP20_RS12065, AMCSP20_RS12060, 914148.3.1814_9.peg, 914148.3.1813_6.peg, 914148.3.1811_10.peg, 914148.3.1812_11.peg, AMCSP20_RS12035, AMCSP20_RS12040

Subsystem: Tryptophan metabolism